# Sulfur metabolism - Thermus thermophilus SG0.5JP17-16
KEGG pathway tts00920
Organism: Thermus thermophilus SG0.5JP17-16 (Prokaryotes > Bacteria > Deinococcota > Thermus)
Derived from the reference map by orthology, which does not show that the pathway is active here.
Class: Metabolism > Energy metabolism

Sulfur is an essential element for life and the metabolism of organic sulfur compounds plays an important role in the global sulfur cycle. Sulfur occurs in various oxidation states ranging from +6 in sulfate to -2 in sulfide (H2S). Sulfate reduction can occur in both an energy consuming assimilatory pathway and an energy producing dissimilatory pathway. The assimilatory pathway, which is found in a wide range of organisms, produces reduced sulfur compounds for the biosynthesis of S-containing amino acids and does not lead to direct excretion of sulfide. In the dissimilatory pathway, which is restricted to obligatory anaerobic bacterial and archaeal lineages, sulfate (or sulfur) is the terminal electron acceptor of the respiratory chain producing large quantities of inorganic sulfide. Both pathways start from the activation of sulfate by reaction with ATP to form adenylyl sulfate (APS). In the assimilatory pathway APS is converted to 3'-phosphoadenylyl sulfate (PAPS) and then reduced to sulfite, and sulfite is further reduced to sulfide by the assimilatory sulfite reductase. In the dissimilatory pathway APS is directly reduced to sulfite, and sulfite is further reduced to sulfide by the dissimilatory sulfite reductase. The capacity for oxidation of sulfur is quite widespread among bacteria and archaea, comprising phototrophs and chemolithoautotrophs. The SOX (sulfur-oxidation) system is a well-known sulfur oxidation pathway and is found in both photosynthetic and non-photosynthetic sulfur-oxidizing bacteria. Green sulfur bacteria and purple sulfur bacteria carry out anoxygenic photosynthesis with reduced sulfur compounds such as sulfide and elemental sulfur, as well as thiosulfate (in some species with the SOX system), as the electron donor for photoautotrophic growth. In some chemolithoautotrophic sulfur oxidizers (such as Thiobacillus denitrificans), it has been suggested that dissimilatory sulfur reduction enzymes operate in the reverse direction, forming a sulfur oxidation pathway from sulfite to APS and then to sulfate.

Reactions:
- Sulfate <=> Adenylyl sulfate. ATP + Sulfate <=> Diphosphate + Adenylyl sulfate (R00529, EC 2.7.7.4). Catalysed by sulfate adenylyltransferase: Ththe16_0669.
- 3'-Phosphoadenylyl sulfate => Sulfite. Thioredoxin + 3'-Phosphoadenylyl sulfate <=> Thioredoxin disulfide + Sulfite + Adenosine 3',5'-bisphosphate (R02021, EC 1.8.4.8). Catalysed by phosphoadenosine phosphosulfate reductase: Ththe16_0672.
- O-Acetyl-L-serine + Hydrogen sulfide => L-Cysteine. O-Acetyl-L-serine + Hydrogen sulfide <=> L-Cysteine + Acetate (R00897, EC 2.5.1.47). Catalysed by cysteine synthase: Ththe16_0030.
- Thiosulfate => Sulfate. Thiosulfate + 5 H2O + 8 Ferricytochrome c <=> 2 Sulfate + 8 Ferrocytochrome c + 10 H+ (R10151). Catalysed by L-cysteine S-thiosulfotransferase: soxA1 (Ththe16_1426), soxA2 (Ththe16_1430); L-cysteine S-thiosulfotransferase: Ththe16_1427, Ththe16_1429; S-sulfosulfanyl-L-cysteine sulfohydrolase: Ththe16_1428; sulfane dehydrogenase subunit SoxC: Ththe16_1422; sulfur-oxidizing protein SoxY: soxY (Ththe16_1432); sulfur-oxidizing protein SoxZ: Ththe16_1431; S-disulfanyl-L-cysteine oxidoreductase SoxD: Ththe16_1421.
- 3'-Phosphoadenylyl sulfate => Adenylyl sulfate. 3'-Phosphoadenylyl sulfate + H2O <=> Adenylyl sulfate + Orthophosphate (R00508, EC 3.1.3.7). Catalysed by bifunctional oligoribonuclease and PAP phosphatase NrnA: Ththe16_0267.
- Sulfite => Sulfate. Sulfite + Oxygen + H2O <=> Sulfate + Hydrogen peroxide (R00533, EC 1.8.3.1). Catalysed by sulfite oxidase: Ththe16_1337.
- Hydrogen sulfide => Polysulfide. n Hydrogen sulfide + n Quinone <=> Polysulfide + n Hydroquinone (R10152, EC 1.8.5.4). Catalysed by sulfide:quinone oxidoreductase: Ththe16_1776.
- Thiosulfate => Sulfite. Thiosulfate + Cyanide ion <=> Sulfite + Thiocyanate (R01931, EC 2.8.1.1). Catalysed by thiosulfate/3-mercaptopyruvate sulfurtransferase: Ththe16_1040, Ththe16_1642.
- Sulfur => Hydrogen sulfide. Hydrogen sulfide + NAD+ <=> Sulfur + NADH + H+ (R10419, EC 1.8.1.18). Catalysed by CoA-dependent NAD(P)H sulfur oxidoreductase: Ththe16_1852.
- Sulfur => Hydrogen sulfide. Hydrogen sulfide + NADP+ <=> Sulfur + NADPH + H+ (R10438, EC 1.8.1.18). Catalysed by CoA-dependent NAD(P)H sulfur oxidoreductase: Ththe16_1852.
- L-Homoserine => O-Succinyl-L-homoserine. Succinyl-CoA + L-Homoserine <=> CoA + O-Succinyl-L-homoserine (R01777, EC 2.3.1.46). Catalysed by homoserine O-acetyltransferase/O-succinyltransferase: Ththe16_0766.

Other genes on the map:
- Ththe16_0777: NMT1/THI5 like domain-containing protein [K15553]
- Ththe16_2146: ABC-type transporter, periplasmic subunit family 3 [K15553]
- Ththe16_0775: ABC-type transporter, integral membrane subunit [K15554]
- Ththe16_2145: ABC-type transporter, integral membrane subunit [K15554]
- Ththe16_0776: Taurine-transporting ATPase [K15555; EC 7.6.2.14]
- Ththe16_2144: Taurine-transporting ATPase [K15555; EC 7.6.2.14]

Modules complete in this genome:
- Sulfur oxidation, SOX system, thiosulfate => sulfate (M00595)
- Sulfur reduction, sulfur => sulfide (M00986)
